Pentose phosphate pathway in Staphylococcus aureus NN54
Subsystem of AGORA2 Staphylococcus aureus NN54, a genome-scale metabolic model of Staphylococcus aureus NN54, version 2.01. It holds 20 reactions and 19 genes.

reaction | equation | compartment | EC | gene rule | PMID
Deoxyribokinase | ATP + 2-deoxy-D-ribose => 2-deoxy-D-ribose 5-phosphate(2-) + ADP + H+ | cytosol | 2.7.1.15 | NN54_RS00625 | -
2-Deoxy-D-ribose-5-phosphate acetaldehyde-lyase | 2-deoxy-D-ribose 5-phosphate(2-) <=> Acetaldehyde + Glyceraldehyde 3-phosphate | cytosol | 4.1.2.4 | NN54_RS01320 or NN54_RS11505 | -
Transaldolase | Glyceraldehyde 3-phosphate + Sedoheptulose 7-phosphate <=> D-Erythrose 4-phosphate + D-Fructose 6-phosphate | cytosol | 2.2.1.2 | 1161392.3.2049_41.peg | -
Sedoheptulose 1,7-bisphosphate D-glyceraldehyde-3-phosphate-lyase | Sedoheptulose 1,7-bisphosphate <=> Dihydroxyacetone phosphate + D-Erythrose 4-phosphate | cytosol | 4.1.2.13 | NN54_RS11430 or NN54_RS08730 | -
Transketolase | D-Erythrose 4-phosphate + D-xylulose 5-phosphate(2-) <=> D-Fructose 6-phosphate + Glyceraldehyde 3-phosphate | cytosol | 2.2.1.1 | 1161392.3.378_42.peg | -
Transketolase | alpha-D-Ribose 5-phosphate + D-xylulose 5-phosphate(2-) <=> Glyceraldehyde 3-phosphate + Sedoheptulose 7-phosphate | cytosol | 2.2.1.1 | 1161392.3.378_42.peg | -
ATPSedoheptulose 7-phosphate 1-phosphotransferase | ATP + Sedoheptulose 7-phosphate => ADP + H+ + Sedoheptulose 1,7-bisphosphate | cytosol | 2.7.1.11 | NN54_RS12730 | -
2-Deoxy-D-Ribose 1-Phosphate 1, 5-Phosphomutase Ec:5.4.2.7 | 2-Deoxy-D-ribose 1-phosphate <=> 2-deoxy-D-ribose 5-phosphate(2-) | cytosol | 5.4.2.7 | NN54_RS01315 | -
glucose 6-phosphate dehydrogenase | D-Glucose 6-phosphate + NADP+ => 6-phospho-D-glucono-1,5-lactone + H+ + NADPH | cytosol | - | NN54_RS03945 | -
6-Phosphogluconolactonase | 6-phospho-D-glucono-1,5-lactone + H2O => 6-Phospho-D-gluconate + H+ | cytosol | 3.1.1.31 | 1161392.3.1044_32.peg | -
Phosphogluconate Dehydrogenase | 6-Phospho-D-gluconate + NADP+ => CO2 + NADPH + D-ribulose 5-phosphate(2-) | cytosol | 1.1.1.351, 1.1.1.44 | 1161392.3.740_18.peg | -
Ribulose 5-Phosphate 3-Epimerase | D-ribulose 5-phosphate(2-) <=> D-xylulose 5-phosphate(2-) | cytosol | 5.1.3.1 | NN54_RS02705 | -
Ribose-5-Phosphate Isomerase | alpha-D-Ribose 5-phosphate <=> D-ribulose 5-phosphate(2-) | cytosol | 5.3.1.6 | NN54_RS07180 | -
gluconokinase | ATP + D-gluconate => 6-Phospho-D-gluconate + ADP + H+ | cytosol | 2.7.1.12 | NN54_RS08190 | -
Phosphopentomutase | alpha-D-Ribose 1-phosphate <=> alpha-D-Ribose 5-phosphate | cytosol | 5.4.2.-, 5.4.2.2, 5.4.2.7 | NN54_RS01315 | -
Phosphoribosylpyrophosphate Synthetase | ATP + alpha-D-Ribose 5-phosphate <=> AMP + H+ + 5-Phospho-alpha-D-ribose 1-diphosphate | cytosol | 2.7.6.1 | NN54_RS13955 | -
Ribokinase | ATP + D-ribose => ADP + H+ + alpha-D-Ribose 5-phosphate | cytosol | 2.7.1.15 | NN54_RS00625 | -
D-Ribulokinase | ATP + D-ribulose => ADP + H+ + D-ribulose 5-phosphate(2-) | cytosol | 2.7.1.47 | NN54_RS10540 | -
L-ribulokinase (L-ribulose) | ATP + L-Ribulose => ADP + H+ + L-Ribulose 5-phosphate | cytosol | 2.7.1.16 | NN54_RS10540 | -
Xylitol Dehydrogenase (D-Xyulose-Forming) | NAD+ + xylitol <=> H+ + NADH + D-xylulose | cytosol | 1.1.1.9 | NN54_RS00695 or NN54_RS00715 | -

Genes: NN54_RS00625, NN54_RS01320, NN54_RS11505, NN54_RS11430, NN54_RS08730, NN54_RS03945, 1161392.3.740_18.peg, NN54_RS08190, NN54_RS12730, 1161392.3.1044_32.peg, NN54_RS01315, NN54_RS13955, NN54_RS10540, NN54_RS02705, NN54_RS07180, 1161392.3.2049_41.peg, 1161392.3.378_42.peg, NN54_RS00695, NN54_RS00715